Metabolism of xenobiotics by cytochrome P450 in Gardnerella vaginalis
Subsystem of 2702.166 (emmamglass/bacterialvaginosis_interactions), a genome-scale metabolic model of Gardnerella vaginalis. It holds 20 reactions and 2 genes.
The model file names no subsystems; reactions are grouped by the subsystem or pathway that their identifiers have in BiGG, VMH, KEGG or MetaCyc, so a group may be only a fragment of its pathway.
The model names genes by KEGG entries, such as abs:AZOBR_p1130155. These are probably homologs, not this organism's own genes.

reaction | equation | compartment | EC | gene rule | PMID
rxn16246_c: glutathione-S-transferase | GSH + 2,3-Epoxyaflatoxin B1 <=> Aflatoxin B1exo-8,9-epoxide-GSH | cytosol | 2.5.1.18 | abs:AZOBR_p1130155 | -
rxn04895_c: 1,1-Dichloroethylene-Epoxide:Glutathione S-(Chloroepoxyethyl)Transferase [2-(S-Glutathionyl)Acetyl-Chloride-Forming] | 2,2-Dichlorooxirane + GSH <=> 2-(S-Glutathionyl)acetyl chloride + Cl- + H+ | cytosol | 2.5.1.18 | abs:AZOBR_p1130155 | -
rxn04903_c: Trichloroethene:Glutathione S-(1,2-Dichlorovinyl)Transferase | TCE + GSH <=> DCVG + H+ + Cl- | cytosol | 2.5.1.18 | abs:AZOBR_p1130155 | -
rxn07181_c: 2-(S-Glutathionyl)Acetyl-Chloride:Glutathione 2-(S-Glutathionyl)Acetyltransferase | GSH + 2-(S-Glutathionyl)acetyl chloride <=> 2-(S-Glutathionyl)acetyl glutathione + H+ + Cl- | cytosol | 2.5.1.18 | abs:AZOBR_p1130155 | -
rxn04896_c: Chloroacetyl-Chloride:Glutathione S-Chloroacetyltransferase | Chloroacetyl chloride + GSH <=> S-(2-Chloroacetyl)glutathione + H+ + Cl- | cytosol | 2.5.1.18 | abs:AZOBR_p1130155 | -
rxn04832_c: 1-Nitro-5-Hydroxy-6-Glutathionyl-5,6-Dihydronaphthalene Glutathione-Lyase (Epoxide-Forming) | 1-Nitronaphthalene-5,6-oxide + GSH <=> 1-Nitro-5-hydroxy-6-glutathionyl-5,6-dihydronaphthalene | cytosol | 2.5.1.18 | abs:AZOBR_p1130155 | -
rxn04830_c: 1-Nitro-7-Hydroxy-8-Glutathionyl-7,8-Dihydronaphthalene Glutathione-Lyase (Epoxide-Forming) | 1-Nitronaphthalene-7,8-oxide + GSH <=> 1-Nitro-7-hydroxy-8-glutathionyl-7,8-dihydronaphthalene | cytosol | 2.5.1.18 | abs:AZOBR_p1130155 | -
rxn04873_c: 2,3-Dihydro-2-S-Glutathionyl-3-Hydroxy Bromobenzene Glutathione-Lyase (Epoxide-Forming) | Bromobenzene-2,3-oxide + GSH <=> 2,3-Dihydro-2-S-glutathionyl-3-hydroxy bromobenzene | cytosol | 2.5.1.18 | abs:AZOBR_p1130155 | -
rxn15652_c: 7,8-dihydro-7-hydroxy-8-S-glutathionyl-benzo[a]pyrene hydrolase | Benzo[a]pyrene-cis-7,8-dihydrodiol + GSH <=> 7,8-Dihydro-7-hydroxy-8-S-glutathionyl-benzo[a]pyrene + H2O | cytosol | 2.5.1.18 | abs:AZOBR_p1130155 | -
rxn04811_c: (1S)-Hydroxy-(2S)-Glutathionyl-1,2-Dihydronaphthalene Glutathione-Lyase (Epoxide-Forming) | (1S,2R)-Naphthalene epoxide + GSH <=> (1S)-Hydroxy-(2S)-glutathionyl-1,2-dihydronaphthalene | cytosol | 2.5.1.18 | abs:AZOBR_p1130155 | -
rxn04894_c: S-(2,2-Dichloro-1-Hydroxy)Ethyl-Glutathione 2,2-Dichloroacetaldehyde-Lyase (Glutathione-Forming) | 2,2-Dichloroacetaldehyde + GSH <=> S-(2,2-Dichloro-1-hydroxy)ethyl glutathione | cytosol | 2.5.1.18 | abs:AZOBR_p1130155 | -
rxn04886_c: 4,5-Dihydro-4-Hydroxy-5-S-Glutathionyl-Benzo[A]Pyrene Glutathione-Lyase (Epoxide-Forming) | Benzo[a]pyrene-4,5-oxide + GSH <=> 4,5-Dihydro-4-hydroxy-5-S-glutathionyl-benzo[a]pyrene | cytosol | 2.5.1.18 | abs:AZOBR_p1130155 | -
rxn31883_c: 2-Bromoacetaldehyde:Glutathione S-(Formylmethyl)Transferase | 2-Bromoacetaldehyde + GSH <=> HBr + S-(Formylmethyl)glutathione + H+ | cytosol | 2.5.1.18 | abs:AZOBR_p1130155 | -
rxn32152_c: 1,2-Dibromoethane:Glutathione Ethylenetransferase | 1,2-Dibromoethane + GSH <=> Glutathione episulfonium ion + H+ + 2 HBr | cytosol | 2.5.1.18 | abs:AZOBR_p1130155 | -
rxn04810_c: (1R)-Glutathionyl-(2R)-Hydroxy-1,2-Dihydronaphthalene Glutathione-Lyase (Epoxide-Forming) | GSH + (1S,2R)-Naphthalene epoxide <=> (1R)-Glutathionyl-(2R)-hydroxy-1,2-dihydronaphthalene | cytosol | 2.5.1.18 | abs:AZOBR_p1130155 | -
rxn04872_c: 3,4-Dihydro-3-Hydroxy-4-S-Glutathionyl Bromobenzene Glutathione-Lyase (Epoxide-Forming) | Bromobenzene-3,4-oxide + GSH <=> 3,4-Dihydro-3-hydroxy-4-S-glutathionyl bromobenzene | cytosol | 2.5.1.18 | abs:AZOBR_p1130155 | -
rxn04833_c: 1-Nitro-5-Glutathionyl-6-Hydroxy-5,6-Dihydronaphthalene Glutathione-Lyase (Epoxide-Forming) | GSH + 1-Nitronaphthalene-5,6-oxide <=> 1-Nitro-5-glutathionyl-6-hydroxy-5,6-dihydronaphthalene | cytosol | 2.5.1.18 | abs:AZOBR_p1130155 | -
rxn04809_c: (1R)-Hydroxy-(2R)-Glutathionyl-1,2-Dihydronaphthalene Glutathione-Lyase (Epoxide-Forming) | (1R,2S)-Naphthalene epoxide + GSH <=> (1R)-Hydroxy-(2R)-glutathionyl-1,2-dihydronaphthalene | cytosol | 2.5.1.18 | abs:AZOBR_p1130155 | -
rxn04831_c: 1-Nitro-7-Glutathionyl-8-Hydroxy-7,8-Dihydronaphthalene Glutathione-Lyase (Epoxide-Forming) | GSH + 1-Nitronaphthalene-7,8-oxide <=> 1-Nitro-7-glutathionyl-8-hydroxy-7,8-dihydronaphthalene | cytosol | 2.5.1.18 | abs:AZOBR_p1130155 | -
rxn32682_c: Trichloroethanol:NAD+ oxidoreductase | Chloral hydrate + NADH + H+ <=> Trichloroethanol + H2O + NAD | cytosol | 1.1.1.1 | gvg:HMPREF0421_20841 | -